2702.422 (emmamglass/bacterialvaginosis_interactions): Reactions with no subsystem
Organism: Gardnerella vaginalis
90 reactions and 50 genes.
Gene identifiers with a prefix, such as pfla:Pflav_073950, appear to be sequence matches in KEGG and can belong to other species.

- H2S2O3 + O-Acetyl-L-serine + trdrd <-> Acetate + Sulfite + L-Cysteine + trdox + H+ in the cytosol. O3-Acetyl-L-serine acetate-lyase (adding hydrogen sulfide) (EC 2.5.1.47, 2.5.1.49), encoded by pfla:Pflav_073950 or gvg:HMPREF0421_21031.
- Citrate <-> Acetate + Oxaloacetate in the cytosol. Citrate Oxaloacetate-Lyase (Forming Acetate From The Pro-S Carboxymethyl Group Of Citrate) (EC 4.1.3.6), no gene assigned.
- 3 H2O + NADP + H2S <-> NADPH + 5 H+ + Sulfite in the cytosol. Hydrogen Sulfide Nadp Oxidoreductase, no gene assigned.
- 0.5 L-Asparagine + 0.05 L-Histidine + 0.5 L-Lysine + 0.05 L-Tryptophan + 0.5 L-Alanine + 0.25 L-Arginine + 0.5 L-Aspartate + 0.05 L-Cysteine + 0.25 L-Glutamine + 0.5 L-Glutamate + 0.5 Glycine + 0.5 L-Isoleucine + 0.5 L-Leucine + 0.25 L-Methionine + 0.5 L-Phenylalanine + 0.25 L-Proline + 0.5 L-Serine + 0.5 L-Threonine + 0.25 L-Tyrosine + 0.5 L-Valine + H2O + 20 ATP -> Protein biosynthesis + 20 ADP + 20 Phosphate in the cytosol. Protein biosynthesis, no gene assigned.
- 0.4 Protein biosynthesis + 0.15 RNA transcription + 0.05 DNA replication + 0.05 Lipid + 0.2 Cell Wall polymer + 0.2 Cofactor Pool + 20 H2O + 20 ATP -> Biomass + 20 ADP + 20 Phosphate in the cytosol. Biomass Reaction, no gene assigned.
- L-Cysteine + Dethiobiotin -> L-Alanine + 2 H+ + BIOT in the cytosol. biotin synthase (ala-L producing), no gene assigned.
- N-Acetylmuramoyl-Ala + H2O <-> N-Acetyl-D-muramoate + L-Alanine in the cytosol. N-Acetylmuramoyl-Ala amidohydrolase (EC 3.5.1.28), encoded by aft:BBF96_05200 or lpar:FAM21731_01288 or aur:HMPREF9243_1865 or cth:Cthe_0605.
- L-ala-L-his + H2O <-> L-Alanine + L-Histidine in the cytosol. aminopeptidase (ala-his), no gene assigned.
- L-ala-L-gln + H2O <-> L-Alanine + L-Glutamine in the cytosol. aminopeptidase (ala-gln), no gene assigned.
- Pyruvate + Ornithine <-> L-Alanine + L-Glutamate5-semialdehyde in the cytosol. Ornithine Ketoacid Aminotransferase (EC 2.6.1.13), no gene assigned.
- L-met-L-ala + H2O <-> L-Alanine + L-Methionine in the cytosol. aminopeptidase (met-ala), no gene assigned.
- L-ala-L-leu + H2O <-> L-Alanine + L-Leucine in the cytosol. aminopeptidase (ala-leu), no gene assigned.
- 0.005 Ca2+ + 0.005 BIOT + 0.005 PAN + 0.005 Pyridoxol + 0.005 Folate + 0.005 Nicotinamide + 0.005 ABEE + 0.005 Riboflavin + 0.005 Thiamin + 0.005 Co2+ + 0.005 Mn2+ + 0.005 Mg + 0.005 Na+ + 0.005 Fe2+ + 0.005 K+ + 0.005 Cl- + 0.005 Acetyl-CoA + 0.0005 CoA + 0.0005 FAD + 0.005 NAD + 0.005 NADH + 0.005 NADP + 0.005 NADPH + 0.005 ATP + 0.005 ADP + 0.5 Phosphate + 0.005 PPi + 0.005 GTP + 0.005 GDP -> Cofactor Pool in the cytosol. Cofactor Pool, no gene assigned.
- 2 GTP <-> cdiGMP + 2 PPi + 2 H+ in the cytosol. Pled (EC 2.7.7.65), encoded by mbu:Mbur_1899 or pcay:FRD00_28285 or bsed:DN745_08300 or cap:CLDAP_13880 or gba:J421_2715 or bmx:BMS_2753.
- NADP + 6-O-phosphonato-alpha-D-glucopyranose <-> NADPH + H+ + 6-phospho-D-glucono-1-5-lactone in the cytosol. Glucose 6-Phosphate Dehydrogenase (G6P-A) (EC 1.1.1.49), encoded by gvg:HMPREF0421_21326.
- Se-Adenosylselenohomocysteine + H2O <-> Selenohomocysteine + Adenosine in the cytosol. Se-Adenosylselenohomocysteine hydrolase (EC 3.3.1.1), encoded by gvg:HMPREF0421_20382.
- 2-Dehydro-D-galactonate + NADP <-> 2,5-diketo-D-gluconate + NADPH + H+ in the cytosol. 2-dehydro-L-idonate:NADP+ 5-oxidoreductase (EC 1.1.1.274), encoded by gvg:HMPREF0421_20375.
- H2O + NAD + UDP-glucose -> UDPglucuronate + NADH + 4 H+ in the cytosol. Udp Glucose Nad 6 Oxidoreductase, encoded by sst:SSUST3_0748.
- Monocarboxylic acid amide + H2O <-> NH3 + Carboxylic acid in the cytosol. Monocarboxylic acid amide amidohydrolase (EC 3.5.1.4), encoded by lagg:B0E33_10030 or vei:Veis_0353.
- Holo-[carboxylase] + ATP + H2CO3 <-> Carboxybiotin-carboxyl-carrier protein + ADP + Phosphate + H+ in the cytosol. biotin carboxylase (EC 6.3.4.14), encoded by gvg:HMPREF0421_21230.
- Adenylylselenate + ATP <-> 3'-Phosphoadenylylselenate + ADP + H+ in the cytosol. ATP:adenylylsulfate 3'-phosphotransferase (EC 2.7.1.25), encoded by pmob:HG718_01310 or rpe:RPE_1761 or azt:TSH58p_03810 or abq:ABAZ39_06030 or gak:X907_0578.
- 14 Farnesylfarnesylgeraniol + 37 1-4-Dihydroxy-2-naphthoate <-> 47 2dmmq7 + 27 CO2 + 14 PPi + 135 H+ in the cytosol. R05617_c, encoded by gvh:HMPREF9231_0993.
- ATP + D-Fructose <-> ADP + H+ + D-fructose-6-phosphate in the cytosol. Fructokinase (EC 2.7.1.1, 2.7.1.4), encoded by gvh:HMPREF9231_0350.
- dTDPglucose <-> dTDP-galactose in the cytosol. dTDPglucose 4-epimerase (EC 5.1.3.2), encoded by con:TQ29_09885 or gvg:HMPREF0421_21174.
- Starch <-> Dextrin in the cytosol. Alpha-Amylase, Amy3, Putative / 1,4-Alpha-D-Glucan Glucanohydrolase, Putative (EC 3.2.1.1), encoded by gvh:HMPREF9231_1307 or gvg:HMPREF0421_20579.
- 2-Hydroxyethyl-ThPP + Pyruvate <-> (2S)-2-hydroxy-2-methyl-3-oxobutanoate + TPP in the cytosol. (S)-2-Acetolactate pyruvate-lyase (carboxylating) (EC 2.2.1.6), encoded by gvg:HMPREF0421_20896.
- 2-Oxobutyrate + 2-Hydroxyethyl-ThPP <-> 2-Aceto-2-hydroxybutanoate + TPP in the cytosol. (S)-2-Aceto-2-hydroxybutanoate pyruvate-lyase (carboxylating) (EC 2.2.1.6), encoded by gvg:HMPREF0421_20896.
- Pyruvate + 2-Hydroxyethyl-ThPP <-> TPP + ALCTT in the cytosol. 2-Acetolactate pyruvate-lyase (carboxylating) (EC 2.2.1.6), encoded by gvg:HMPREF0421_20896.
- Cyanoglycoside + H2O <-> Cyanohydrin + D-Glucose in the cytosol. Cyanoglycoside glucohydrolase (EC 3.2.1.21), encoded by now:GBF35_11770 or noa:BKM31_32915.
- Galactose + D-Glucose -> LACT + H2O in the cytosol. B-Galactosidase (EC 3.2.1.108, 3.2.1.23), encoded by alus:STSP2_02529 or gvh:HMPREF9231_1385 or tit:Thit_0052 or bbp:BBPR_0482 or lrs:PX52LOC_03356 or gvg:HMPREF0421_21247.
- tRNA with a 3' cytidine + CTP <-> tRNA with a 3' CC + PPi + H+ in the cytosol. CTP:tRNA cytidylyltransferase (EC 2.7.7.72), encoded by chu:CHU_2535.
- tRNA with a 3' CC + ATP <-> tRNA with a 3' CCA end + PPi + H+ in the cytosol. ATP:tRNA adenylyltransferase (EC 2.7.7.72), encoded by chu:CHU_2535.
- UDP-L-arabinofuranose <-> UDP-L-arabinose in the cytosol. Os03g0599800 protein (EC 5.4.99.30), encoded by lacy:A4V08_23345 or gvg:HMPREF0421_20414.
- Base Q + tRNA guanine <-> tRNA queuine + Guanine in the cytosol. tRNA-guanine:queuine tRNA-ribosyltransferase (EC 2.4.2.29), encoded by gvh:HMPREF9231_0066.
- 1,2-Diacyl-3-O-(alpha-D-glucopyranosyl)-sn-glycerol + UDP-glucose <-> Glcalpha1->2Glcalpha1->3acyl2Gro + UDP in the cytosol. Udp-Glucose:1,2-Diacyl-3-O-(Alpha-D-Glucopyranosyl)-Sn-Glycerol (1->2) Glucosyltransferase (EC 2.4.1.208), encoded by fma:FMG_0874.
- ATP + N-Acetyl-beta-D-glucosamine <-> 2-acetamido-2-deoxy-1-O-phosphonato-alpha-D-glucopyranose + ADP + H+ in the cytosol. ATP:N-acetyl-D-glucosamine 1-phosphotransferase (EC 2.7.1.162), encoded by mro:MROS_1678.
- Glycodeoxycholate + H2O <-> Deoxycholate + Glycine in the cytosol. Glycodeoxycholate amidohydrolase (EC 3.5.1.24), encoded by metg:HT051_02635.
- Taurodeoxycholate + H2O <-> Taurine + Deoxycholate in the cytosol. Taurodeoxycholate amidohydrolase (EC 3.5.1.24), encoded by metg:HT051_02635.
- H2O + ATP + Selenomethionine <-> Se-Adenosylselenomethionine + Phosphate + PPi + H+ in the cytosol. Atp:L-Selenomethione S-Adenosyltransferase (EC 2.5.1.6), encoded by gvh:HMPREF9231_0802.
- 1,2-Diacyl-sn-glycerol ditetradecanoyl + UDP-glucose <-> Monoglucosyl-1,2 dimyristoylglycerol + UDP in the cytosol. myristoyl-UDP-glucosyltransferase (monoglucosyl), no gene assigned.
- 0.005 Phosphatidylglycerophosphate ditetradecanoyl + 0.005 Phosphatidylglycerophosphate dihexadecanoyl + 0.005 Diglucosyl-1,2 dipalmitoylglycerol + 0.005 Diglucosyl-1,2 dimyristoylglycerol + 0.005 Monoglucosyl-1,2 dipalmitoylglycerol + 0.005 Phosphatidylglycerol dioctadecanoyl + 0.005 Monoglucosyl-1,2 dimyristoylglycerol -> Lipid in the cytosol. Lipid composition, no gene assigned.
- UDP-glucose + Monoglucosyl-1,2 dimyristoylglycerol <-> UDP + Diglucosyl-1,2 dimyristoylglycerol in the cytosol. myristoyl-UDP-glucosyltransferase (diglucosyl), no gene assigned.
- Undecaprenyl-diphospho-N-acetylmuramoyl-(N-acetylglucosamine)-L-alanyl-gamma-D-glutamyl-L-lysyl-D-alanyl-D-alanine + Undecaprenyl-diphospho-N-acetylmuramoyl--N-acetylglucosamine-L-ala-D-glu-meso-2-6-diaminopimeloyl-D-ala-D-ala + 4 ATP + H2O -> generic peptidoglycan (mass) + Bactoprenyl diphosphate + 0.5 D-Alanine + 4 ADP + 4 Phosphate in the cytosol. Peptidoglycan synthesis, no gene assigned.
- UDP-N-acetylmuramoyl-L-alanyl-D-gamma-glutamyl-meso-2,6-diaminopimelate-D-alanine + H2O <-> D-Alanine + UDP-N-acetylmuramoyl-L-alanyl-D-gamma-glutamyl-meso-2-6-diaminopimelate in the cytosol. UDP-N-acetylmuramoyl-L-alanyl-D-gamma-glutamyl-meso-2,6-diaminopimelate-D-alanine L,D-carboxypeptidase, no gene assigned.
- (E,E,E,E,E,E,E,Z,Z) Decaprenyl diphosphate + Isopentenyldiphosphate <-> PPi + H+ + Bactoprenyl diphosphate in the cytosol. undecaprenyl-diphosphate synthase, no gene assigned.
- 0.05 Teichoic acid + 1.5 generic peptidoglycan (mass) -> Cell Wall polymer in the cytosol. Gram positive cell wall biosynthesis, no gene assigned.
- Tetradecenoyl-CoA + 6 H2O + 6 NAD + 5 O2 + 6 CoA <-> 6 NADH + 7 Acetyl-CoA + 5 H2O2 + 7 H+ in the cytosol. Fatty acid oxidation (double bond on odd num. carbon), peroxisomal, no gene assigned.
- Lignoceroyl-CoA + 3 H2O + 3 NAD + 3 O2 + 3 CoA <-> 3 NADH + 3 Acetyl-CoA + 3 H2O2 + 3 H+ + strcoa in the cytosol. fatty acid oxidation (tetradecansoyl-CoA), peroxisomal, no gene assigned.
- Phosphatidylglycerol dioctadecanoyl + H2O <-> 1-Acyl-sn-glycero-3-phosphoglycerol octadecanoyl + H+ + ocdca in the cytosol. Phospholipase A2 (phosphatidylglycerol, n-C18:0) (periplasm) (EC 3.1.1.4), no gene assigned.
- 1-Acyl-sn-glycero-3-phosphoglycerol octadecanoyl + H2O <-> Glycerophosphoglycerol + H+ + ocdca in the cytosol. Lysophospholipase L1 (2-acylglycerophosphoglycerol, n-C18:0) (periplasm) (EC 3.1.1.5), no gene assigned.
- UTP + 6-O-phosphonato-beta-D-fructofuranose <-> UDP + H+ + 1,6-di-O-phosphonato-beta-D-fructofuranose in the cytosol. UTP:D-fructose-6-phosphate 1-phosphotransferase (EC 2.7.1.11), no gene assigned.
- CTP + 6-O-phosphonato-beta-D-fructofuranose <-> 1,6-di-O-phosphonato-beta-D-fructofuranose + H+ + CDP in the cytosol. CTP:D-fructose-6-phosphate 1-phosphotransferase (EC 2.7.1.11), no gene assigned.
- L-Prolinylglycine + H2O -> Glycine + 2 H+ + L-Proline in the cytosol. aminopeptidase (pro-gly) (EC 3.4.11.2), no gene assigned.
- H2O [extracellular] + 2 K+ [extracellular] + 3 Na+ [extracellular] + ATP [cytosol] <-> 2 K+ [cytosol] + 3 Na+ [cytosol] + ADP [cytosol] + Phosphate [cytosol] + H+ [cytosol]. Sodium Pump (EC 3.6.3.9, 7.2.2.l), no gene assigned.
- ATP + NH3 + L-Aspartate -> L-Asparagine + ADP + Phosphate + H+ in the cytosol. L-Aspartate:ammonia ligase (ADP-forming) (EC 6.3.1.4), no gene assigned.
- CDP-1,2-ditetradecanoylglycerol + H2O <-> 1,2-ditetradecanoyl-sn-glycerol 3-phosphate + CMP + H+ in the cytosol. CDP-Diacylglycerol pyrophostatase (n-C14:0) (EC 3.6.1.26), no gene assigned.
- ATP + 1,2-Diacyl-sn-glycerol ditetradecanoyl <-> ADP + 1,2-ditetradecanoyl-sn-glycerol 3-phosphate in the cytosol. diacylglycerol kinase (n-C14:0) (EC 2.7.1.107), no gene assigned.
- 1-tetradecanoyl-sn-glycerol 3-phosphate + H+ + Myristoyl-ACP <-> 1,2-ditetradecanoyl-sn-glycerol 3-phosphate + ACP in the cytosol. 1-tetradecanoyl-sn-glycerol 3-phosphate O-acyltransferase (n-C14:0) (EC 2.3.1.51), no gene assigned.
- Glycerol-3-phosphate + Myristoyl-ACP <-> 1-tetradecanoyl-sn-glycerol 3-phosphate + ACP in the cytosol. glycerol-3-phosphate acyltransferase (C14:0) (EC 2.3.1.15), no gene assigned.
- NH3 + ribose-5-phosphate + Glyceraldehyde3-phosphate -> Pyridoxal phosphate + 4 H2O + Phosphate + H+ in the cytosol. Pyridoxal 5'-Phosphate Synthase (Glutamine Hydrolyzing) (EC 4.3.3.6), no gene assigned.
- 3 H2O + Selenide + 6 Oxidizedferredoxin <-> 7 H+ + Selenite + 6 Reducedferredoxin in the cytosol. Hydrogen-sulfide:ferredoxin oxidoreductase (EC 1.8.7.1), no gene assigned.
- 3 H2O + 3 NADPH + Selenide <-> 3 NADP + 10 H+ + Selenite in the cytosol. Hydrogen selenide:NADP+ oxidoreductase (EC 1.8.1.2), no gene assigned.
- 3 Quinolinate + H+ + 5 PRPP -> 6 PPi + 13 CO + 3 Nicotinate ribonucleotide in the cytosol. Nicotinate Nucleotide Pyrophosphate Phosphoribosyltransferase Carboxylating, no gene assigned.
- ADP + GTP + H+ <-> H2O + Phosphate + AppppA in the cytosol. 5',5'''-P-1,P-4-tetraphosphate phosphorylase, no gene assigned.
- Isopentenyldiphosphate + Farnesylfarnesylgeraniol -> Solanesyl diphosphate + PPi + H+ in the cytosol. (E)-Octaprenyl-Diphosphate:Isopentenyl-Diphosphate Octaprenyltranstransferase (EC 2.5.1.-, 2.5.1.84, 2.5.1.85), no gene assigned.
- Isopentenyldiphosphate + Solanesyl diphosphate -> (2E,6E,10E,14E,18E,22E,26E,30E,34E)-3,7,11,15,19,23,27,31,35,39-decamethyltetraconta-2,6,10,14,18,22,26,30,34,38-decaen-1-yl diphosphate + PPi + H+ in the cytosol. OPPSYN-RXN (EC 2.5.1.-), no gene assigned.
- Isopentenyldiphosphate + (2E,6E,10E,14E,18E,22E,26E,30E,34E)-3,7,11,15,19,23,27,31,35,39-decamethyltetraconta-2,6,10,14,18,22,26,30,34,38-decaen-1-yl diphosphate -> PPi + H+ + Bactoprenyl diphosphate in the cytosol. undecaprenyl-diphosphate synthase, no gene assigned.
- 3 O2 + 6 H+ + ProtoporphyrinogenIX <-> 6 H2O + Protoporphyrin in the cytosol. Protoporphyrinogen oxidase (EC 1.3.3.4), no gene assigned.
- ProtoporphyrinogenIX <-> 6 H+ + Protoporphyrin in the cytosol. protoporphyrinogen oxidase anaerobic, no gene assigned.
- 1,2-Diacyl-sn-glycerol dihexadecanoyl + UDP-glucose <-> UDP + Monoglucosyl-1,2 dipalmitoylglycerol in the cytosol. palmitoyl-UDP-glucosyltransferase (monoglucosyl), no gene assigned.
- UDP-glucose + Monoglucosyl-1,2 dipalmitoylglycerol <-> UDP + Diglucosyl-1,2 dipalmitoylglycerol in the cytosol. palmitoyl-UDP-glucosyltransferase (diglucosyl), no gene assigned.
- L-alanine-D-glutamate-meso-2,6-diaminoheptanedioate-D-alanine + ATP + UDP-MurNAc <-> ADP + Phosphate + H+ + UDP-N-acetylmuramoyl-L-alanyl-D-gamma-glutamyl-meso-2,6-diaminopimelate-D-alanine in the cytosol. UDP-N-acetylmuramate:L-alanyl-gamma-D-glutamyl-meso-diaminopimelate-D-alanine ligase, no gene assigned.
- Fructoselysine 6-phosphate + H2O <-> L-Lysine + D-glucose-6-phosphate in the cytosol. rxn11511 (EC 3.5.-.-), no gene assigned.
- dATP + 0.5 dCTP + TTP + 0.5 dGTP + 4 ATP + H2O -> DNA replication + 4 ADP + 4 Phosphate + PPi in the cytosol. DNA replication, no gene assigned.
- CDP-1,2-dihexadecanoylglycerol + H2O <-> CMP + H+ + 1,2-dihexadecanoyl-sn-glycerol 3-phosphate in the cytosol. CDP-Diacylglycerol pyrophostatase (n-C16:0) (EC 3.6.1.26), no gene assigned.
- 1,2-dihexadecanoyl-sn-glycerol 3-phosphate + H2O <-> 2-hexadecanoyl-sn-glycerol 3-phosphate + H+ + Palmitate in the cytosol. Phospholipase A1 (phosphatidate, n-C16:0) (periplasm) (EC 3.1.1.32), no gene assigned.
- H2O + 2-hexadecanoyl-sn-glycerol 3-phosphate <-> 2 H+ + Glycerol-3-phosphate + Palmitate in the cytosol. Lysophospholipase L2 (2-acylglycerophosphotidate, n-C16:0) (EC 3.1.1.5), no gene assigned.
- Glycerol-3-phosphate + CDP-1,2-ditetradecanoylglycerol <-> CMP + Phosphatidylglycerophosphate ditetradecanoyl in the cytosol. Phosphatidylglycerol synthase (n-C14:0) (EC 2.7.8.5), no gene assigned.
- CDP-1,2-dihexadecanoylglycerol + Glycerol-3-phosphate <-> CMP + Phosphatidylglycerophosphate dihexadecanoyl in the cytosol. Phosphatidylglycerol synthase (n-C16:0) (EC 2.7.8.5), no gene assigned.
- ATP + 1,2-Diacyl-sn-glycerol dihexadecanoyl <-> ADP + 1,2-dihexadecanoyl-sn-glycerol 3-phosphate in the cytosol. diacylglycerol kinase (n-C16:0) (EC 2.7.1.107), no gene assigned.
- UTP + N-Acetyl-D-glucosamine1-phosphate <-> PPi + UDP-N-acetyl-D-mannosamine in the cytosol. Utp-Monosaccharide-1-Phosphate Uridylyltransferase (EC 2.7.7.64), no gene assigned.
- 0.5 CTP + 0.5 UTP + 2 ATP + 0.5 GTP + H2O -> RNA transcription + 2 ADP + 2 Phosphate + PPi in the cytosol. RNA transcription, no gene assigned.
- CDPglycerol + N-Acetyl-beta-D-mannosaminyl-1,4-N-acetyl-D- glucosaminyldiphosphoundecaprenol -> CMP + Teichoic acid in the cytosol. Teichoic acid biosynthesis, no gene assigned.
- H2O + CoA -> Adenosine 3-5-bisphosphate + 2 H+ + Phosphopantetheine in the cytosol. acyl carrier protein synthase, mitochondrial, no gene assigned.
- Adenosine 3-5-bisphosphate + H2O -> Phosphate + AMP in the cytosol. 3'(2'),5'-BISPHOSPHATE-NUCLEOTIDASE-RXN (EC 3.1.3.7), encoded by dal:Dalk_2742 or gvh:HMPREF9231_1063 or kst:KSMBR1_2007.
- ATP + CoA + tetracosanoate -> Lignoceroyl-CoA + PPi + AMP + H+ in the cytosol. fatty-acid--CoA ligase (n-C24:0), peroxisomal, no gene assigned.
- 7 Isopentenyldiphosphate + Farnesyldiphosphate <-> 7 PPi + 7 H+ + (E,E,E,E,E,E,E,Z,Z) Decaprenyl diphosphate in the cytosol. Decaprenyl diphosphate synthase, no gene assigned.
- H2O + 1.5 O2 + Phosphate + Pyruvate + H+ <-> CO2 + 2 H2O2 + Acetylphosphate in the cytosol. Pyruvate Oxidase (2), no gene assigned.
- NAD + 2 Formate + 2 Oxidized-ferredoxins <-> NADH + 2 CO2 + H+ + 2 Reduced-ferredoxins in the cytosol. rxn41785_c (EC 1.17.1.11), no gene assigned.
- 40 H2O + 40 ATP + N2 + 12 Reduced-ferredoxins <-> 40 ADP + 40 Phosphate + 2 NH3 + 26 H+ + 3 H2 + 12 Oxidized-ferredoxins in the cytosol. rxn41598_c (EC 1.18.6.2), no gene assigned.